Carbon metabolism - Myxococcus virescens
KEGG pathway mvh01200
Organism: Myxococcus virescens (Prokaryotes > Bacteria > Myxococcota > Myxococcus)
Genes are placed on KEGG's reference pathway by orthology. The organism may not use every step.
Only part of this genome's gene assignments is listed here.
Class: Pathway map

[Glycolysis (Embden-Meyerhof pathway), glucose => pyruvate (module M00001, complete in this genome)]
1) alpha-D-Glucose => alpha-D-Glucose 6-phosphate. Reaction R01786 or R02189 or R09085.
2) alpha-D-Glucose 6-phosphate <=> D-Fructose 6-phosphate. Reaction R13199.
3) D-Fructose 6-phosphate => D-Fructose 1,6-bisphosphate. ATP + D-Fructose 6-phosphate <=> ADP + D-Fructose 1,6-bisphosphate (R00756, EC 2.7.1.11). Catalysed by 6-phosphofructokinase 2: ACN6A1_24545.
4) D-Fructose 1,6-bisphosphate <=> Glycerone phosphate + D-Glyceraldehyde 3-phosphate. Reaction R01068.
5) Glycerone phosphate <=> D-Glyceraldehyde 3-phosphate. D-Glyceraldehyde 3-phosphate <=> Glycerone phosphate (R01015, EC 5.3.1.1). Catalysed by triosephosphate isomerase (TIM): tpiA (ACN6A1_22330).
6) D-Glyceraldehyde 3-phosphate <=> 3-Phospho-D-glyceroyl phosphate. D-Glyceraldehyde 3-phosphate + Orthophosphate + NAD+ <=> 3-Phospho-D-glyceroyl phosphate + NADH + H+ (R01061, EC 1.2.1.12). Catalysed by glyceraldehyde 3-phosphate dehydrogenase (phosphorylating): gap (ACN6A1_22340).
7) 3-Phospho-D-glyceroyl phosphate <=> 3-Phospho-D-glycerate. Reaction R01512.
8) 3-Phospho-D-glycerate <=> 2-Phospho-D-glycerate. 2-Phospho-D-glycerate <=> 3-Phospho-D-glycerate (R01518, EC 5.4.2.12). Catalysed by 2,3-bisphosphoglycerate-independent phosphoglycerate mutase: gpmI (ACN6A1_30690).
9) 2-Phospho-D-glycerate <=> Phosphoenolpyruvate. 2-Phospho-D-glycerate <=> Phosphoenolpyruvate + H2O (R00658, EC 4.2.1.11). Catalysed by enolase 1/2/3: eno (ACN6A1_14310).
10) Phosphoenolpyruvate => Pyruvate. ATP + Pyruvate <=> ADP + Phosphoenolpyruvate (R00200, EC 2.7.1.40). Catalysed by pyruvate kinase: pyk (ACN6A1_05165), pyk (ACN6A1_18850).

[Pentose phosphate pathway, oxidative phase, glucose-6P => ribulose-5P (module M00006, complete in this genome)]
1) beta-D-Glucose 6-phosphate => D-Glucono-1,5-lactone 6-phosphate. beta-D-Glucose 6-phosphate + NADP+ <=> D-Glucono-1,5-lactone 6-phosphate + NADPH + H+ (R02736, EC 1.1.1.363, 1.1.1.49). Catalysed by glucose-6-phosphate 1-dehydrogenase: zwf (ACN6A1_31920). Alternatively: beta-D-Glucose 6-phosphate + NAD+ <=> D-Glucono-1,5-lactone 6-phosphate + NADH + H+ (R10907, EC 1.1.1.363). Catalysed by glucose-6-phosphate 1-dehydrogenase: zwf.
2) D-Glucono-1,5-lactone 6-phosphate => 6-Phospho-D-gluconate. D-Glucono-1,5-lactone 6-phosphate + H2O <=> 6-Phospho-D-gluconate (R02035, EC 3.1.1.31). Catalysed by 6-phosphogluconolactonase: pgl (ACN6A1_31925).
3) 6-Phospho-D-gluconate => D-Ribulose 5-phosphate. 6-Phospho-D-gluconate + NADP+ <=> D-Ribulose 5-phosphate + CO2 + NADPH + H+ (R01528, EC 1.1.1.44). Catalysed by 6-phosphogluconate dehydrogenase: gndA (ACN6A1_31930). Alternatively: 6-Phospho-D-gluconate + NAD+ <=> D-Ribulose 5-phosphate + CO2 + NADH + H+ (R10221, EC 1.1.1.343). Catalysed by 6-phosphogluconate dehydrogenase: gndA.

[Pentose phosphate pathway, non-oxidative phase, fructose-6P => ribose-5P (module M00007, complete in this genome)]
1) D-Fructose 6-phosphate + D-Glyceraldehyde 3-phosphate <=> D-Erythrose 4-phosphate + D-Xylulose 5-phosphate (R01067, EC 2.2.1.1). Catalysed by transketolase: tkt (ACN6A1_37275).
2) D-Erythrose 4-phosphate + D-Fructose 6-phosphate <=> Sedoheptulose 7-phosphate + D-Glyceraldehyde 3-phosphate. Sedoheptulose 7-phosphate + D-Glyceraldehyde 3-phosphate <=> D-Erythrose 4-phosphate + D-Fructose 6-phosphate (R08575, EC 2.2.1.2). Catalysed by transaldolase: fsa (ACN6A1_07280).
3) Sedoheptulose 7-phosphate + D-Glyceraldehyde 3-phosphate <=> D-Ribose 5-phosphate + D-Xylulose 5-phosphate (R01641, EC 2.2.1.1). Catalysed by transketolase: tkt.
4) D-Xylulose 5-phosphate <=> D-Ribulose 5-phosphate. Reaction R01529.
5) D-Ribulose 5-phosphate <=> D-Ribose 5-phosphate. D-Ribose 5-phosphate <=> D-Ribulose 5-phosphate (R01056, EC 5.3.1.6). Catalysed by ribose 5-phosphate isomerase A: rpiA (ACN6A1_09415); ribose 5-phosphate isomerase B: rpiB (ACN6A1_12755).

[Glycine cleavage system (module M00621, complete in this genome)]
1) Glycine + Lipoylprotein <=> [Protein]-S8-aminomethyldihydrolipoyllysine + CO2 (R03425, EC 1.4.4.2). Catalysed by glycine cleavage system P protein (glycine dehydrogenase): gcvP (ACN6A1_21210).
2) [Protein]-S8-aminomethyldihydrolipoyllysine + Tetrahydrofolate <=> Dihydrolipoylprotein + 5,10-Methylenetetrahydrofolate + Ammonia (R04125, EC 2.1.2.10). Catalysed by glycine cleavage system T protein (aminomethyltransferase): ACN6A1_04955.
3) Dihydrolipoylprotein => Lipoylprotein. Dihydrolipoylprotein + NAD+ <=> Lipoylprotein + NADH + H+ (R03815, EC 1.8.1.4). Catalysed by dihydrolipoyl dehydrogenase: lpdA (ACN6A1_15470).
4) From the substrate of step 2: Glycine + Tetrahydrofolate => Ammonia + 5,10-Methylenetetrahydrofolate. Glycine + Tetrahydrofolate + NAD+ <=> 5,10-Methylenetetrahydrofolate + Ammonia + CO2 + NADH + H+ (R01221, EC 1.4.1.27). Catalysed by glycine cleavage system P protein (glycine dehydrogenase): gcvP; dihydrolipoyl dehydrogenase: lpdA; glycine cleavage system T protein (aminomethyltransferase): ACN6A1_04955; glycine cleavage system H protein: gcvH (ACN6A1_21215).

[Serine biosynthesis, glycerate-3P => serine (module M00020, complete in this genome)]
1) 3-Phospho-D-glycerate => 3-Phosphonooxypyruvate. 3-Phospho-D-glycerate + NAD+ <=> 3-Phosphonooxypyruvate + NADH + H+ (R01513, EC 1.1.1.95). Catalysed by D-3-phosphoglycerate dehydrogenase / 2-oxoglutarate reductase: serA (ACN6A1_04890).
2) 3-Phosphonooxypyruvate => O-Phospho-L-serine. O-Phospho-L-serine + 2-Oxoglutarate <=> 3-Phosphonooxypyruvate + L-Glutamate (R04173, EC 2.6.1.52). Catalysed by phosphoserine aminotransferase: serC (ACN6A1_11970).
3) O-Phospho-L-serine => L-Serine. O-Phospho-L-serine + H2O <=> L-Serine + Orthophosphate (R00582, EC 3.1.3.3). Catalysed by phosphoserine phosphatase: serB (ACN6A1_31255).

[Glyoxylate cycle (module M00012, complete in this genome)]
1) Acetyl-CoA + Oxaloacetate <=> Citrate. Reaction R00351.
2) Citrate => cis-Aconitate. Citrate <=> cis-Aconitate + H2O (R01325, EC 4.2.1.3). Catalysed by aconitate hydratase A / 2-methylisocitrate dehydratase: acnA (ACN6A1_30105).
3) cis-Aconitate => Isocitrate. Isocitrate <=> cis-Aconitate + H2O (R01900, EC 4.2.1.3). Catalysed by aconitate hydratase A / 2-methylisocitrate dehydratase: acnA.
4) Isocitrate => Glyoxylate. Isocitrate <=> Succinate + Glyoxylate (R00479, EC 4.1.3.1). Catalysed by isocitrate/methylisocitrate lyase: aceA (ACN6A1_04515).
5) Acetyl-CoA + Glyoxylate <=> (S)-Malate. (S)-Malate + CoA <=> Acetyl-CoA + H2O + Glyoxylate (R00472, EC 2.3.3.9). Catalysed by malate synthase: aceB (ACN6A1_04520).
6) (S)-Malate <=> Oxaloacetate. (S)-Malate + NAD+ <=> Oxaloacetate + NADH + H+ (R00342, EC 1.1.1.37). Catalysed by malate dehydrogenase: mdh (ACN6A1_18730).

[Citrate cycle, first carbon oxidation, oxaloacetate => 2-oxoglutarate (module M00010, complete in this genome)]
1) Oxaloacetate + Acetyl-CoA <=> Citrate. Reaction R00351.
2) Citrate => Isocitrate. Reaction R01325 (acnA), as in step 2 of module M00012. Then: Reaction R01900 (acnA), as in step 3 of module M00012. Alternatively: Citrate <=> Isocitrate (R01324, EC 4.2.1.3). Catalysed by aconitate hydratase A / 2-methylisocitrate dehydratase: acnA.
3) Isocitrate => 2-Oxoglutarate. Isocitrate + NADP+ <=> Oxalosuccinate + NADPH + H+ (R01899, EC 1.1.1.42). Catalysed by isocitrate dehydrogenase: icd (ACN6A1_18735). Then: Oxalosuccinate <=> 2-Oxoglutarate + CO2 (R00268, EC 1.1.1.42). Catalysed by isocitrate dehydrogenase: icd. Alternatively: Isocitrate + NADP+ <=> 2-Oxoglutarate + CO2 + NADPH + H+ (R00267, EC 1.1.1.42). Catalysed by isocitrate dehydrogenase: icd.

[Further reactions]
* Acetyl-CoA => Malonyl-CoA. ATP + Acetyl-CoA + HCO3- <=> ADP + Orthophosphate + Malonyl-CoA (R00742, EC 6.4.1.2). Catalysed by acetyl-CoA carboxylase carboxyl transferase subunit beta: accD (ACN6A1_22895).
* Fumarate <=> (S)-Malate. (S)-Malate <=> Fumarate + H2O (R01082, EC 4.2.1.2). Catalysed by fumarate hydratase, class II: fumC (ACN6A1_04530).
* Succinate <=> Succinyl-CoA. ATP + Succinate + CoA <=> ADP + Orthophosphate + Succinyl-CoA (R00405, EC 6.2.1.5). Catalysed by succinyl-CoA synthetase alpha subunit: sucD (ACN6A1_18710); succinyl-CoA synthetase beta subunit: sucC (ACN6A1_18715).
* D-Fructose 1,6-bisphosphate => D-Fructose 6-phosphate. D-Fructose 1,6-bisphosphate + H2O <=> D-Fructose 6-phosphate + Orthophosphate (R00762, EC 3.1.3.11). Catalysed by fructose-1,6-bisphosphatase II: glpX (ACN6A1_14290).
* Hydrogen peroxide => Oxygen. 2 Hydrogen peroxide <=> Oxygen + 2 H2O (R00009, EC 1.11.1.6). Catalysed by catalase: ACN6A1_05705.
* Glycine => L-Serine. 5,10-Methylenetetrahydrofolate + Glycine + H2O <=> Tetrahydrofolate + L-Serine (R00945, EC 2.1.2.1). Catalysed by glycine hydroxymethyltransferase: glyA (ACN6A1_12760).
* 10-Formyltetrahydrofolate => 5,10-Methenyltetrahydrofolate. 5,10-Methenyltetrahydrofolate + H2O <=> 10-Formyltetrahydrofolate + H+ (R01655, EC 3.5.4.9). Catalysed by methylenetetrahydrofolate dehydrogenase (NADP+) / methenyltetrahydrofolate cyclohydrolase: folD (ACN6A1_21255), folD (ACN6A1_25265).
* 5,10-Methenyltetrahydrofolate => 5,10-Methylenetetrahydrofolate. 5,10-Methylenetetrahydrofolate + NADP+ <=> 5,10-Methenyltetrahydrofolate + NADPH (R01220, EC 1.5.1.5). Catalysed by methylenetetrahydrofolate dehydrogenase (NADP+) / methenyltetrahydrofolate cyclohydrolase: folD.
* 5,10-Methylenetetrahydrofolate => 5-Methyltetrahydrofolate. 5-Methyltetrahydrofolate + NAD+ <=> 5,10-Methylenetetrahydrofolate + NADH + H+ (R07168, EC 1.5.1.54). Catalysed by methylenetetrahydrofolate reductase (NADH): metF (ACN6A1_21225).
* 2-Oxoglutarate <=> L-Glutamate. L-Glutamate + NADP+ + H2O <=> 2-Oxoglutarate + Ammonia + NADPH + H+ (R00248, EC 1.4.1.3). Catalysed by glutamate dehydrogenase (NAD(P)+): ACN6A1_14905.
* (Z)-But-2-ene-1,2,3-tricarboxylate <=> (2S,3R)-3-Hydroxybutane-1,2,3-tricarboxylate. (2S,3R)-3-Hydroxybutane-1,2,3-tricarboxylate <=> (Z)-But-2-ene-1,2,3-tricarboxylate + H2O (R04425, EC 4.2.1.99). Catalysed by aconitate hydratase A / 2-methylisocitrate dehydratase: acnA.
* Pyruvate => Acetyl-CoA. Pyruvate + CoA + NAD+ <=> Acetyl-CoA + CO2 + NADH + H+ (R00209, EC 1.2.1.104). Catalysed by pyruvate dehydrogenase E1 component subunit alpha: pdhA (ACN6A1_23095); dihydrolipoyl dehydrogenase: lpdA.
* Succinate semialdehyde <=> 4-Hydroxybutanoic acid. 4-Hydroxybutanoic acid + NAD+ <=> Succinate semialdehyde + NADH + H+ (R01644, EC 1.1.1.61). Catalysed by 4-hydroxybutyrate dehydrogenase: ACN6A1_08730.
* 2-Oxoglutarate => Succinyl-CoA. 2-Oxoglutarate + CoA + NAD+ <=> Succinyl-CoA + CO2 + NADH + H+ (R08549, EC 1.2.1.105). Catalysed by dihydrolipoyl dehydrogenase: lpdA; 2-oxoglutarate dehydrogenase E2 component (dihydrolipoamide succinyltransferase): odhB (ACN6A1_06715).
* L-Serine => Ammonia + Pyruvate. L-Serine <=> Pyruvate + Ammonia (R00220, EC 4.3.1.19). Catalysed by threonine dehydratase: ilvA (ACN6A1_07505).
* Formaldehyde => Formate. S-Formylglutathione + H2O <=> Formate + Glutathione (R00527, EC 3.1.2.12). Catalysed by S-formylglutathione hydrolase: fghA (ACN6A1_01200).
* Formaldehyde => Formate. S-(Hydroxymethyl)glutathione + NAD+ <=> S-Formylglutathione + NADH + H+ (R06983, EC 1.1.1.284). Catalysed by S-(hydroxymethyl)glutathione dehydrogenase / alcohol dehydrogenase: ACN6A1_01195.

[Modules complete in this genome]
* Serine biosynthesis, glycerate-3P => serine (M00020)
* Citrate cycle, first carbon oxidation, oxaloacetate => 2-oxoglutarate (M00010)
* Citrate cycle, second carbon oxidation, 2-oxoglutarate => oxaloacetate (M00011)
* Glyoxylate cycle (M00012)
* Glycolysis, core module involving three-carbon compounds (M00002)
* Pentose phosphate pathway, oxidative phase, glucose-6P => ribulose-5P (M00006)
* Glycolysis (Embden-Meyerhof pathway), glucose => pyruvate (M00001)
* Pentose phosphate pathway, non-oxidative phase, fructose-6P => ribose-5P (M00007)
* Glycine cleavage system (M00621)
